# RNA polymerase - Chlamydia trachomatis B/TZ1A828/OT
KEGG pathway ctz03020
Organism: Chlamydia trachomatis B/TZ1A828/OT (Prokaryotes > Bacteria > Chlamydiota > Chlamydia)
Genes are placed on KEGG's reference pathway by orthology. The organism may not use every step.
Class: Genetic Information Processing > Transcription

## Genes
  rpoA (CTB_5101): DNA-directed RNA polymerase alpha chain [K03040; EC 2.7.7.6]
  rpoB (CTB_3101): DNA-directed RNA polymerase beta chain [K03043; EC 2.7.7.6]
  rpoC (CTB_3091): DNA-directed RNA polymerase beta-prime chain [K03046; EC 2.7.7.6]
